8-amino-7-oxononanoate biosynthesis IV in an organism or community that the file does not name
Subsystem of SGB_006 (petemeng/metagenomics-best-practices), a genome-scale metabolic model of an organism or community that the file does not name. It holds 59 reactions and 12 genes.

1. 6-Carboxyhexanoyl-CoA:L-alanine C-carboxyhexanoyltransferase (decarboxylating), EC 2.3.1.47
   H+ + L-Alanine + Pimeloyl-CoA => CO2 + CoA + 8-Amino-7-oxononanoate  (cytosol)
   Genes: SGB_006__k141_25822_2 or SGB_006__k141_41137_2

2. Dodecanoyl-[acyl-carrier protein]:malonyl-CoA C-acyltransferase(decarboxylating, oxoacyl- and enoyl-reducing), EC 2.3.1.85, 2.3.1.86
   H+ + NADH + (2E)-Dodecenoyl-[acp] => NAD + Dodecanoyl-ACP  (cytosol)
   Genes: SGB_006__k141_14574_10 or SGB_006__k141_26827_2 or SGB_006__k141_30010_7 or SGB_006__k141_45418_13 or SGB_006__k141_46508_5

3. (3R)-3-Hydroxybutanoyl-[acyl-carrier-protein] hydro-lyase, EC 4.2.1.59
   (R)-3-Hydroxybutanoyl-[acyl-carrier protein] => H2O + But-2-enoyl-[acyl-carrier protein]  (cytosol)
   Genes: SGB_006__k141_27592_3 or SGB_006__k141_45597_4 or SGB_006__k141_5325_1

4. Butyryl-[acyl-carrier protein]:malonyl-CoA C-acyltransferase(decarboxylating, oxoacyl- and enoyl-reducing), EC 2.3.1.85, 2.3.1.86
   H+ + NADH + But-2-enoyl-[acyl-carrier protein] => NAD + Butyryl-ACP  (cytosol)
   Genes: SGB_006__k141_14574_10 or SGB_006__k141_26827_2 or SGB_006__k141_30010_7 or SGB_006__k141_45418_13 or SGB_006__k141_46508_5

5. 3-hydroxyacyl-[acyl-carrier-protein] dehydratase (n-C4:0), EC 4.2.1.59
   (R)-3-Hydroxyacyl-[acyl-carrier protein] <=> H2O + But-2-enoyl-[acyl-carrier protein]  (cytosol)
   Genes: SGB_006__k141_27592_3 or SGB_006__k141_45597_4 or SGB_006__k141_5325_1

6. (3R)-3-Hydroxybutanoyl-[acyl-carrier-protein] hydro-lyase, EC 2.3.1.85, 2.3.1.86
   D-3-Hydroxyhexanoyl-[acp] <=> H2O + (2E)-Hexenoyl-[acp]  (cytosol)
   Genes: SGB_006__k141_14574_10 or SGB_006__k141_26827_2 or SGB_006__k141_27592_3 or SGB_006__k141_30010_7 or SGB_006__k141_45418_13 or SGB_006__k141_45597_4 or SGB_006__k141_46508_5 or SGB_006__k141_5325_1

7. Hexanoyl-[acyl-carrier protein]:malonyl-CoA C-acyltransferase(decarboxylating, oxoacyl- and enoyl-reducing), EC 2.3.1.85, 2.3.1.86
   H+ + NADH + (2E)-Hexenoyl-[acp] => NAD + Hexanoyl-ACP  (cytosol)
   Genes: SGB_006__k141_14574_10 or SGB_006__k141_26827_2 or SGB_006__k141_30010_7 or SGB_006__k141_45418_13 or SGB_006__k141_46508_5

8. (3R)-3-Hydroxypalmitoyl-[acyl-carrier-protein] hydro-lyase, EC 2.3.1.85, 2.3.1.86
   R-3-hydroxypalmitoyl-acyl-carrierprotein- <=> H2O + (2E)-Hexadecenoyl-[acp]  (cytosol)
   Genes: SGB_006__k141_14574_10 or SGB_006__k141_26827_2 or SGB_006__k141_27592_3 or SGB_006__k141_30010_7 or SGB_006__k141_45418_13 or SGB_006__k141_45597_4 or SGB_006__k141_46508_5 or SGB_006__k141_5325_1

9. Hexadecanoyl-[acyl-carrier protein]:malonyl-CoA C-acyltransferase(decarboxylating, oxoacyl- and enoyl-reducing), EC 2.3.1.85, 2.3.1.86
   H+ + NADH + (2E)-Hexadecenoyl-[acp] => NAD + hexadecanoyl-acp  (cytosol)
   Genes: SGB_006__k141_14574_10 or SGB_006__k141_26827_2 or SGB_006__k141_30010_7 or SGB_006__k141_45418_13 or SGB_006__k141_46508_5

10. trans hexadecenoyl-[acp] reductase, EC 1.3.1.9
   H+ + NADH + (2E)-Hexadecenoyl-[acp] => NAD + Palmitoyl-ACP  (cytosol)

11. (3R)-3-Hydroxybutanoyl-[acyl-carrier-protein] hydro-lyase, EC 2.3.1.85, 2.3.1.86
   (R)-3-Hydroxyoctanoyl-[acyl-carrier protein] => H2O + (2E)-Octenoyl-[acp]  (cytosol)
   Genes: SGB_006__k141_14574_10 or SGB_006__k141_26827_2 or SGB_006__k141_27592_3 or SGB_006__k141_30010_7 or SGB_006__k141_45418_13 or SGB_006__k141_45597_4 or SGB_006__k141_46508_5 or SGB_006__k141_5325_1

12. Octanoyl-[acyl-carrier protein]:malonyl-CoA C-acyltransferase(decarboxylating, oxoacyl- and enoyl-reducing), EC 2.3.1.85, 2.3.1.86
   H+ + NADH + (2E)-Octenoyl-[acp] => NAD + Octanoyl-ACP  (cytosol)
   Genes: SGB_006__k141_14574_10 or SGB_006__k141_26827_2 or SGB_006__k141_30010_7 or SGB_006__k141_45418_13 or SGB_006__k141_46508_5

13. (3R)-3-Hydroxypalmitoyl-[acyl-carrier-protein] hydro-lyase, EC 2.3.1.85, 2.3.1.86
   HMA <=> H2O + (2E)-Tetradecenoyl-[acp]  (cytosol)
   Genes: SGB_006__k141_14574_10 or SGB_006__k141_26827_2 or SGB_006__k141_27592_3 or SGB_006__k141_30010_7 or SGB_006__k141_45418_13 or SGB_006__k141_45597_4 or SGB_006__k141_46508_5 or SGB_006__k141_5325_1

14. Tetradecanoyl-[acyl-carrier protein]:malonyl-CoA C-acyltransferase(decarboxylating, oxoacyl- and enoyl-reducing), EC 2.3.1.85, 2.3.1.86
   H+ + NADH + (2E)-Tetradecenoyl-[acp] => NAD + Myristoyl-ACP  (cytosol)
   Genes: SGB_006__k141_14574_10 or SGB_006__k141_26827_2 or SGB_006__k141_30010_7 or SGB_006__k141_45418_13 or SGB_006__k141_46508_5

15. (3R)-3-Hydroxypalmitoyl-[acyl-carrier-protein]:NADP+ oxidoreductase, EC 2.3.1.85, 2.3.1.86
   NADP + R-3-hydroxypalmitoyl-acyl-carrierprotein- <=> H+ + NADPH + 3-oxohexadecanoyl-acp  (cytosol)
   Genes: SGB_006__k141_14574_10 or SGB_006__k141_26827_2 or SGB_006__k141_29131_2 or SGB_006__k141_30010_7 or SGB_006__k141_45418_13 or SGB_006__k141_46508_5 or SGB_006__k141_48981_1

16. (3R)-3-Hydroxyhexanoyl-[acyl-carrier-protein]:NADP+ oxidoreductase, EC 2.3.1.85, 2.3.1.86
   NADP + D-3-Hydroxyhexanoyl-[acp] <=> H+ + NADPH + 3-Oxohexanoyl-[acp]  (cytosol)
   Genes: SGB_006__k141_14574_10 or SGB_006__k141_26827_2 or SGB_006__k141_29131_2 or SGB_006__k141_30010_7 or SGB_006__k141_45418_13 or SGB_006__k141_46508_5 or SGB_006__k141_48981_1

17. (3R)-3-Hydroxydecanoyl-[acyl-carrier-protein]:NADP+ oxidoreductase, EC 2.3.1.85, 2.3.1.86
   H+ + NADPH + 3-oxodecanoyl-acp => NADP + (R)-3-Hydroxydecanoyl-[acyl-carrier protein]  (cytosol)
   Genes: SGB_006__k141_14574_10 or SGB_006__k141_26827_2 or SGB_006__k141_29131_2 or SGB_006__k141_30010_7 or SGB_006__k141_45418_13 or SGB_006__k141_46508_5 or SGB_006__k141_48981_1

18. (3R)-3-Hydroxybutanoyl-[acyl-carrier-protein] hydro-lyase, EC 2.3.1.85, 2.3.1.86
   (R)-3-Hydroxydecanoyl-[acyl-carrier protein] <=> H2O + (2E)-Decenoyl-[acp]  (cytosol)
   Genes: SGB_006__k141_14574_10 or SGB_006__k141_26827_2 or SGB_006__k141_27592_3 or SGB_006__k141_30010_7 or SGB_006__k141_45418_13 or SGB_006__k141_45597_4 or SGB_006__k141_46508_5 or SGB_006__k141_5325_1

19. Decanoyl-[acyl-carrier protein]:malonyl-CoA C-acyltransferase(decarboxylating, oxoacyl- and enoyl-reducing), EC 2.3.1.85, 2.3.1.86
   H+ + NADH + (2E)-Decenoyl-[acp] => NAD + Decanoyl-ACP  (cytosol)
   Genes: SGB_006__k141_14574_10 or SGB_006__k141_26827_2 or SGB_006__k141_30010_7 or SGB_006__k141_45418_13 or SGB_006__k141_46508_5

20. (3R)-3-Hydroxybutanoyl-[acyl-carrier protein]:NADP+ oxidoreductase, EC 2.3.1.85, 2.3.1.86
   NADP + (R)-3-Hydroxybutanoyl-[acyl-carrier protein] <=> H+ + NADPH + Acetoacetyl-ACP  (cytosol)
   Genes: SGB_006__k141_14574_10 or SGB_006__k141_26827_2 or SGB_006__k141_29131_2 or SGB_006__k141_30010_7 or SGB_006__k141_45418_13 or SGB_006__k141_46508_5 or SGB_006__k141_48981_1

21. (3R)-3-Hydroxydodecanoyl-[acyl-carrier-protein]:NADP+ oxidoreductase, EC 2.3.1.85, 2.3.1.86
   NADP + D-3-Hydroxydodecanoyl-[acp] <=> H+ + NADPH + 3-oxododecanoyl-acp  (cytosol)
   Genes: SGB_006__k141_14574_10 or SGB_006__k141_26827_2 or SGB_006__k141_29131_2 or SGB_006__k141_30010_7 or SGB_006__k141_45418_13 or SGB_006__k141_46508_5 or SGB_006__k141_48981_1

22. (3R)-3-Hydroxyoctanoyl-[acyl-carrier-protein]:NADP+ oxidoreductase, EC 2.3.1.85, 2.3.1.86
   NADP + (R)-3-Hydroxyoctanoyl-[acyl-carrier protein] <=> H+ + NADPH + 3-oxooctanoyl-acp  (cytosol)
   Genes: SGB_006__k141_14574_10 or SGB_006__k141_26827_2 or SGB_006__k141_29131_2 or SGB_006__k141_30010_7 or SGB_006__k141_45418_13 or SGB_006__k141_46508_5 or SGB_006__k141_48981_1

23. (3R)-3-Hydroxytetradecanoyl-[acyl-carrier-protein]:NADP+ oxidoreductase, EC 2.3.1.85, 2.3.1.86
   NADP + HMA <=> H+ + NADPH + 3-oxotetradecanoyl-acp  (cytosol)
   Genes: SGB_006__k141_14574_10 or SGB_006__k141_26827_2 or SGB_006__k141_29131_2 or SGB_006__k141_30010_7 or SGB_006__k141_45418_13 or SGB_006__k141_46508_5 or SGB_006__k141_48981_1

24. 4-methyl-3-oxo-hexanoyl-ACP:NADP+ oxidoreductase, EC 1.1.1.100
   H+ + NADPH + 4-methyl-3-oxo-hexanoyl-ACP <=> NADP + 4-methyl-3-hydroxy-hexanoyl-ACP  (cytosol)
   Genes: SGB_006__k141_29131_2 or SGB_006__k141_48981_1

25. 6-methyl-3-oxo-octanoyl-ACP:NADP+ oxidoreductase, EC 1.1.1.100
   H+ + NADPH + 6-methyl-3-oxo-octanoyl-ACP <=> NADP + 6-methyl-3-hydroxy-octanoyl-ACP  (cytosol)
   Genes: SGB_006__k141_29131_2 or SGB_006__k141_48981_1

26. 8-methyl-3-oxo-decanoyl-ACP:NADP+ oxidoreductase, EC 1.1.1.100
   H+ + NADPH + 8-methyl-3-oxo-decanoyl-ACP <=> NADP + 8-methyl-3-hydroxy-decanoyl-ACP  (cytosol)
   Genes: SGB_006__k141_29131_2 or SGB_006__k141_48981_1

27. 10-methyl-3-oxo-dodecanoyl-ACP:NADP+ oxidoreductase, EC 1.1.1.100
   H+ + NADPH + 10-methyl-3-oxo-dodecanoyl-ACP <=> NADP + 10-methyl-3-hydroxy-dodecanoyl-ACP  (cytosol)
   Genes: SGB_006__k141_29131_2 or SGB_006__k141_48981_1

28. 12-methyl-3-oxo-tetra-decanoyl-ACP:NADP+ oxidoreductase, EC 1.1.1.100
   H+ + NADPH + 12-methyl-3-oxo-tetra-decanoyl-ACP <=> NADP + 12-methyl-3-hydroxy-tetra-decanoyl-ACP  (cytosol)
   Genes: SGB_006__k141_29131_2 or SGB_006__k141_48981_1

29. 14-methyl-3-oxo-hexa-decanoyl-ACP:NADP+ oxidoreductase, EC 1.1.1.100
   H+ + NADPH + 14-methyl-3-oxo-hexa-decanoyl-ACP <=> NADP + 14-methyl-3-hydroxy-hexa-decanoyl-ACP  (cytosol)
   Genes: SGB_006__k141_29131_2 or SGB_006__k141_48981_1

30. 5-methyl-3-oxo-hexanoyl-ACP:NADP+ oxidoreductase, EC 1.1.1.100
   H+ + NADPH + 5-methyl-3-oxo-hexanoyl-ACP <=> NADP + 5-methyl-3-hydroxy-hexanoyl-ACP  (cytosol)
   Genes: SGB_006__k141_29131_2 or SGB_006__k141_48981_1

31. 7-methyl-3-oxo-octanoyl-ACP:NADP+ oxidoreductase, EC 1.1.1.100
   H+ + NADPH + 7-methyl-3-oxo-octanoyl-ACP <=> NADP + 7-methyl-3-hydroxy-octanoyl-ACP  (cytosol)
   Genes: SGB_006__k141_29131_2 or SGB_006__k141_48981_1

32. 9-methyl-3-oxo-decanoyl-ACP:NADP+ oxidoreductase, EC 1.1.1.100
   H+ + NADPH + 9-methyl-3-oxo-decanoyl-ACP <=> NADP + 9-methyl-3-hydroxy-decanoyl-ACP  (cytosol)
   Genes: SGB_006__k141_29131_2 or SGB_006__k141_48981_1

33. 11-methyl-3-oxo-dodecanoyl-ACP:NADP+ oxidoreductase, EC 1.1.1.100
   H+ + NADPH + 11-methyl-3-oxo-dodecanoyl-ACP <=> NADP + 11-methyl-3-hydroxy-dodecanoyl-ACP  (cytosol)
   Genes: SGB_006__k141_29131_2 or SGB_006__k141_48981_1

34. 13-methyl-3-oxo-tetra-decanoyl-ACP:NADP+ oxidoreductase, EC 1.1.1.100
   H+ + NADPH + 13-methyl-3-oxo-tetra-decanoyl-ACP <=> NADP + 13-methyl-3-hydroxy-tetra-decanoyl-ACP  (cytosol)
   Genes: SGB_006__k141_29131_2 or SGB_006__k141_48981_1

35. 15-methyl-3-oxo-hexa-decanoyl-ACP:NADP+ oxidoreductase, EC 1.1.1.100
   H+ + NADPH + 15-methyl-3-oxo-hexa-decanoyl-ACP <=> NADP + 15-methyl-3-hydroxy-hexa-decanoyl-ACP  (cytosol)
   Genes: SGB_006__k141_29131_2 or SGB_006__k141_48981_1

36. 4-methyl-3-oxo-pentanoyl-ACP:NADP+ oxidoreductase, EC 1.1.1.100
   H+ + NADPH + 4-methyl-3-oxo-pentanoyl-ACP <=> NADP + 4-methyl-3-hydroxy-pentanoyl-ACP  (cytosol)
   Genes: SGB_006__k141_29131_2 or SGB_006__k141_48981_1

37. 6-methyl-3-oxo-heptanoyl-ACP:NADP+ oxidoreductase, EC 1.1.1.100
   H+ + NADPH + 6-methyl-3-oxo-heptanoyl-ACP <=> NADP + 6-methyl-3-hydroxy-heptanoyl-ACP  (cytosol)
   Genes: SGB_006__k141_29131_2 or SGB_006__k141_48981_1

38. 8-methyl-3-oxo-nonanoyl-ACP:NADP+ oxidoreductase, EC 1.1.1.100
   H+ + NADPH + 8-methyl-3-oxo-nonanoyl-ACP <=> NADP + 8-methyl-3-hydroxy-nonanoyl-ACP  (cytosol)
   Genes: SGB_006__k141_29131_2 or SGB_006__k141_48981_1

39. 10-methyl-3-oxo-undecanoyl-ACP:NADP+ oxidoreductase, EC 1.1.1.100
   H+ + NADPH + 10-methyl-3-oxo-undecanoyl-ACP <=> NADP + 10-methyl-3-hydroxy-undecanoyl-ACP  (cytosol)
   Genes: SGB_006__k141_29131_2 or SGB_006__k141_48981_1

40. 12-methyl-3-oxo-tridecanoyl-ACP:NADP+ oxidoreductase, EC 1.1.1.100
   H+ + NADPH + 12-methyl-3-oxo-tridecanoyl-ACP <=> NADP + 12-methyl-3-hydroxy-tridecanoyl-ACP  (cytosol)
   Genes: SGB_006__k141_29131_2 or SGB_006__k141_48981_1

41. 14-methyl-3-oxo-pentadecanoyl-ACP:NADP+ oxidoreductase, EC 1.1.1.100
   H+ + NADPH + 14-methyl-3-oxo-pentadecanoyl-ACP <=> NADP + 14-methyl-3-hydroxy-pentadecanoyl-ACP  (cytosol)
   Genes: SGB_006__k141_29131_2 or SGB_006__k141_48981_1

42. 3-Hydroxyoctodecanoyl-ACP:NADP+ oxidoreductase, EC 1.1.1.100
   H+ + NADPH + 3-Oxooctodecanoyl-ACP <=> NADP + 3-Hydroxyoctodecanoyl-ACP  (cytosol)
   Genes: SGB_006__k141_29131_2 or SGB_006__k141_48981_1

43. acyl-[acyl-carrier-protein]:NAD+ oxidoreductase, EC 1.3.1.9
   H+ + NADH + trans-2,3-Dehydroacyl-[acyl-carrier protein] => NAD + Acyl-[acyl-carrier protein]  (cytosol)

44. (3R)-3-Hydroxypalmitoyl-[acyl-carrier protein] hydro-lyase, EC 4.2.1.59
   R-3-hydroxypalmitoyl-acyl-carrierprotein- <=> H2O + 2-Hexadecenoyl-[acyl-carrier protein]  (cytosol)
   Genes: SGB_006__k141_27592_3 or SGB_006__k141_45597_4 or SGB_006__k141_5325_1

45. rxn07579, EC 1.3.1.9
   H+ + NADH + (2E)-Octadecenoyl-[acp] => NAD + Stearoyl-[acyl-carrier protein]  (cytosol)

46. 3-oxoacyl-[acyl-carrier-protein] reductase (n-C12:1), EC 1.1.1.100
   H+ + NADPH + 3-oxo-cis-dodec-5-enoyl-[acyl-carrier protein] <=> NADP + (R)-3-hydroxy-cis-dodec-5-enoyl-[acyl-carrier protein]  (cytosol)
   Genes: SGB_006__k141_29131_2 or SGB_006__k141_48981_1

47. 3-hydroxyacyl-[acyl-carrier-protein] dehydratase (n-C12:1), EC 4.2.1.59
   (R)-3-hydroxy-cis-dodec-5-enoyl-[acyl-carrier protein] => H2O + trans-3-cis-5-dodecenoyl-[acyl-carrier protein]  (cytosol)
   Genes: SGB_006__k141_27592_3 or SGB_006__k141_45597_4 or SGB_006__k141_5325_1

48. enoyl-[acyl-carrier-protein] reductase (NADH) (n-C12:1), EC 1.3.1.9
   H+ + NADH + trans-3-cis-5-dodecenoyl-[acyl-carrier protein] <=> NAD + cis-dodec-5-enoyl-[acyl-carrier protein]  (cytosol)

49. 3-oxoacyl-[acyl-carrier-protein] reductase (n-C14:1), EC 1.1.1.100
   H+ + NADPH + 3-oxo-cis-myristol-7-eoyl-[acyl-carrier protein] <=> NADP + (R)-3-hydroxy-cis-myristol-7-eoyl-[acyl-carrier protein]  (cytosol)
   Genes: SGB_006__k141_29131_2 or SGB_006__k141_48981_1

50. 3-hydroxyacyl-[acyl-carrier-protein] dehydratase (n-C14:1), EC 4.2.1.59
   (R)-3-hydroxy-cis-myristol-7-eoyl-[acyl-carrier protein] => H2O + trans-3-cis-7-myristoleoyl-[acyl-carrier protein]  (cytosol)
   Genes: SGB_006__k141_27592_3 or SGB_006__k141_45597_4 or SGB_006__k141_5325_1

51. enoyl-[acyl-carrier-protein] reductase (NADH) (n-C14:1), EC 1.3.1.9
   H+ + NADH + trans-3-cis-7-myristoleoyl-[acyl-carrier protein] <=> NAD + Tetradecenoyl-ACP  (cytosol)

52. 3-oxoacyl-[acyl-carrier-protein] reductase (n-C16:1), EC 1.1.1.100
   H+ + NADPH + 3-oxo-cis-palm-9-eoyl-[acyl-carrier protein] <=> NADP + (R)-3-hydroxy-cis-palm-9-eoyl-[acyl-carrier protein]  (cytosol)
   Genes: SGB_006__k141_29131_2 or SGB_006__k141_48981_1

53. 3-hydroxyacyl-[acyl-carrier-protein] dehydratase (n-C16:1), EC 4.2.1.59
   (R)-3-hydroxy-cis-palm-9-eoyl-[acyl-carrier protein] => H2O + trans-3-cis-9-palmitoleoyl-[acyl-carrier protein]  (cytosol)
   Genes: SGB_006__k141_27592_3 or SGB_006__k141_45597_4 or SGB_006__k141_5325_1

54. enoyl-[acyl-carrier-protein] reductase (NADH) (n-C16:1), EC 1.3.1.9
   H+ + NADH + trans-3-cis-9-palmitoleoyl-[acyl-carrier protein] <=> NAD + Hexadecenoyl-ACP  (cytosol)

55. 3-oxoacyl-[acyl-carrier-protein] reductase (n-C18:0), EC 1.1.1.100
   H+ + NADPH + 3-Oxooctadecanoyl-[acyl-carrier protein] <=> NADP + R-3-Hydroxyoctadecanoyl-acyl-carrierprotein-  (cytosol)
   Genes: SGB_006__k141_29131_2 or SGB_006__k141_48981_1

56. 3-hydroxyacyl-[acyl-carrier-protein] dehydratase (n-C18:0), EC 4.2.1.59
   R-3-Hydroxyoctadecanoyl-acyl-carrierprotein- => H2O + trans-octadec-2-enoyl-[acyl-carrier protein]  (cytosol)
   Genes: SGB_006__k141_27592_3 or SGB_006__k141_45597_4 or SGB_006__k141_5325_1

57. 3-oxoacyl-[acyl-carrier-protein] reductase (n-C18:1), EC 1.1.1.100
   H+ + NADPH + 3-oxo-cis-vacc-11-enoyl-[acyl-carrier protein] <=> NADP + (R)-3-hydroxy-cis-vacc-11-enoyl-[acyl-carrier protein]  (cytosol)
   Genes: SGB_006__k141_29131_2 or SGB_006__k141_48981_1

58. 3-hydroxyacyl-[acyl-carrier-protein] dehydratase (n-C18:1), EC 4.2.1.59
   (R)-3-hydroxy-cis-vacc-11-enoyl-[acyl-carrier protein] => H2O + trans-3-cis-11-vacceoyl-[acyl-carrier protein]  (cytosol)
   Genes: SGB_006__k141_27592_3 or SGB_006__k141_45597_4 or SGB_006__k141_5325_1

59. enoyl-[acyl-carrier-protein] reductase (NADH) (n-C18:1), EC 1.3.1.9
   H+ + NADH + trans-3-cis-11-vacceoyl-[acyl-carrier protein] <=> NAD + Octadecenoyl-ACP  (cytosol)

Genes: SGB_006__k141_25822_2, SGB_006__k141_41137_2, SGB_006__k141_14574_10, SGB_006__k141_26827_2, SGB_006__k141_30010_7, SGB_006__k141_45418_13, SGB_006__k141_46508_5, SGB_006__k141_27592_3, SGB_006__k141_45597_4, SGB_006__k141_5325_1, SGB_006__k141_29131_2, SGB_006__k141_48981_1